menaquinol-6 biosynthesis in an organism or community that the file does not name
Subsystem of GCA_001729785.1 (dienerlab/2026_strain_course), a genome-scale metabolic model of an organism or community that the file does not name. It holds 3 reactions and 1 gene.

1. rxn04674, EC 2.1.1.163
   S-Adenosyl-L-methionine + Demethylphylloquinone => H+ + S-Adenosyl-homocysteine + Vitamin K1  (cytosol)
   Genes: CP017183_1_201

2. S-adenosylmethione:2-demthylmenaquinole methyltransferase (menaquinone 8), EC 2.1.1.163
   S-Adenosyl-L-methionine + 2-Demethylmenaquinol 8 => H+ + S-Adenosyl-homocysteine + Menaquinol 8  (cytosol)
   Genes: CP017183_1_201

3. RXN-9220, EC 2.1.1.163
   S-Adenosyl-L-methionine + 2-[(2E,6E,10E,14E,18E)-3,7,11,15,19,23-hexamethyltetracosa-2,6,10,14,18,22-hexaen-1-yl]naphthalene-1,4-diol => H+ + S-Adenosyl-homocysteine + Menaquinol6  (cytosol)
   Genes: CP017183_1_201